One subsystem of 1871012.0 (lanl/friendlyNets), a genome-scale metabolic model of Mobilibacterium timonense: 7 reactions and 4 genes.
The model file names no subsystems; reactions are grouped by the subsystem or pathway that their identifiers have in BiGG, VMH, KEGG or MetaCyc, so a group may be only a fragment of its pathway.

1. GTP 8,9-hydrolase, EC 3.5.4.16
   H2O + GTP => Formamidopyrimidine nucleoside triphosphate  (cytosol)
   Genes: MBM6991626.1

2. formamidopyrimidine nucleoside triphosphate amidohydrolase, EC 3.5.4.16
   Formamidopyrimidine nucleoside triphosphate + H2O <=> Formate + 2,5-Diaminopyrimidine nucleoside triphosphate + H+  (cytosol)
   Genes: MBM6991626.1

3. 2,5-Diaminopyrimidine nucleoside triphosphate mutase, EC 3.5.4.16
   2,5-Diaminopyrimidine nucleoside triphosphate <=> 2,5-Diamino-6-(5'-triphosphoryl-3',4'-trihydroxy-2'-oxopentyl)- amino-4-oxopyrimidine  (cytosol)
   Genes: MBM6991118.1 or MBM6991626.1

4. 2-Amino-4-hydroxy-6-(erythro-1,2,3-trihydroxypropyl) dihydropteridine triphosphate hydrolase, EC 3.5.4.16
   2,5-Diamino-6-(5'-triphosphoryl-3',4'-trihydroxy-2'-oxopentyl)- amino-4-oxopyrimidine => 7,8-Dihydroneopterin 3'-triphosphate + H2O  (cytosol)
   Genes: MBM6991626.1

5. 7,8-dihydropteroate:L-glutamate ligase (ADP-forming), EC 6.3.2.12, 6.3.2.17
   Dihydropteroate + ATP + L-Glutamate => ADP + Phosphate + H+ + Dihydrofolate  (cytosol)
   Genes: MBM6990961.1 and MBM6990961.1

6. Tetrahydrofolate:L-glutamate gamma-ligase (ADP-forming), EC 6.3.2.17
   ATP + L-Glutamate + Tetrahydrofolate => THF-L-glutamate + ADP + Phosphate + H+  (cytosol)
   Genes: MBM6990961.1

7. 7-aminomethyl-7-carbaguanine:NADP+ oxidoreductase, EC 1.7.1.13
   Base Q + 2 NADP <=> 7-Cyano-7-deazaguanine + 2 NADPH + 3 H+  (cytosol)
   Genes: MBM6991622.1

Genes: MBM6991626.1, MBM6991118.1, MBM6990961.1, MBM6991622.1

Subsystem: Folate biosynthesis